Rpom_02 (C-CoMP-STC/rpom-fba): NAD de novo biosynthesis II (from tryptophan)
Organism: an organism or community that the file does not name
9 reactions.
The model file names no subsystems; reactions are grouped by the subsystem or pathway that their identifiers have in BiGG, VMH, KEGG or MetaCyc, so a group may be only a fragment of its pathway.

1. D-tryptophan:oxygen 2,3-oxidoreductase (decyclizing) (RXN-8665), EC 1.13.11.11, 1.13.11.52
   oxygen + L-tryptophan -> N-formylkynurenine  (cytosol)

2. aryl-formylamine amidohydrolase (ARYLFORMAMIDASE-RXN), EC 3.5.1.9
   N-formylkynurenine + H2O -> L-kynurenine + formate + H+  (cytosol)

3. Kynurenine 3-monooxygenase (KYNURENINE-3-MONOOXYGENASE-RXN), EC 1.14.13.9
   L-kynurenine + NADPH + oxygen + H+ -> 3-hydroxy-L-kynurenine + NADP+ + H2O  (cytosol)

4. Kynureninase (3-HYDROXY-KYNURENINASE-RXN), EC 3.7.1.3
   3-hydroxy-L-kynurenine + H2O -> 3-hydroxyanthranilate + L-alanine + H+  (cytosol)

5. 3-Hydroxyanthranilate:oxygen 3,4-oxidoreductase (decyclizing) (1.13.11.6-RXN), EC 1.13.11.6
   3-hydroxyanthranilate + oxygen -> 2-amino-3-carboxymuconate-6-semialdehyde + H+  (cytosol)

6. rxn02989 (RXN-5721)
   2-amino-3-carboxymuconate-6-semialdehyde -> quinolinate + H2O  (cytosol)

7. Nicotinate-nucleotide:pyrophosphate phosphoribosyltransferase (QUINOPRIBOTRANS-RXN), EC 2.4.2.19
   2 H+ + 5-phospho-alpha-D-ribose 1-diphosphate + quinolinate -> CO2 + beta-nicotinate D-ribonucleotide + diphosphate  (cytosol)

8. ATP:nicotinamide-nucleotide adenylyltransferase (NICONUCADENYLYLTRAN-RXN), EC 2.7.7.18
   ATP + beta-nicotinate D-ribonucleotide + H+ -> nicotinate adenine dinucleotide + diphosphate  (cytosol)

9. Deamido-NAD+:L-glutamine amido-ligase (AMP-forming) (NAD-SYNTH-GLN-RXN), EC 6.3.5.1
   ATP + nicotinate adenine dinucleotide + L-glutamine + H2O -> AMP + L-glutamate + NAD+ + diphosphate + H+  (cytosol)